One subsystem of AGORA2 Bacteroides ovatus SD CC 2a, a genome-scale metabolic model of Bacteroides ovatus SD CC 2a, version 2.01: 11 reactions and 16 genes.

- 5-amino-1-(5-phospho-D-ribosyl)imidazole + Water → 4-Amino-5-hydroxymethyl-2-methylpyrimidine + glycolaldehyde + 0.5 O2 + hydrogenphosphate in the cytosol. 4-amino-5-hydroxymethyl-2-methylpyrimidine synthetase, encoded by 702444.3.peg.643 and 702444.3.peg.644. MetaNetX MNXR80464.
- 4-Amino-5-hydroxymethyl-2-methylpyrimidine + ATP → 4-Amino-2-methyl-5-phosphomethylpyrimidine + ADP + proton in the cytosol. hydroxymethylpyrimidine kinase (ATP) (EC 2.7.1.49), encoded by 702444.3.peg.4041. MetaNetX MNXR2985.
- 4-Amino-2-methyl-5-phosphomethylpyrimidine + ATP → 2-Methyl-4-amino-5-hydroxymethylpyrimidine diphosphate + ADP in the cytosol. phosphomethylpyrimidine kinase (EC 2.7.4.7), encoded by 702444.3.4041_18.peg. MetaNetX MNXR69768.
- 2-Methyl-4-amino-5-hydroxymethylpyrimidine diphosphate + 4-Methyl-5-(2-phosphoethyl)-thiazole + proton → Diphosphate + Thiamin monophosphate in the cytosol. thiamine-phosphate diphosphorylase (EC 2.5.1.3), encoded by 702444.3.peg.641 or 702444.3.peg.647. MetaNetX MNXR55960.
- ATP + Thiamin monophosphate → ADP + Thiamine diphosphate in the cytosol. thiamine-phosphate kinase (EC 2.7.4.16), encoded by 702444.3.peg.4340.
- 2-Methyl-4-amino-5-hydroxymethylpyrimidine diphosphate + 4-Methyl-5-[2-(phosphonooxy)ethyl]-1,3-thiazole-2-carboxylate + 2 proton ⇌ Carbon dioxide + Diphosphate + Thiamin monophosphate in the cytosol. Thiamine-phosphate diphosphorylase, encoded by 702444.3.641_5.peg.
- 5-amino-1-(5-phospho-D-ribosyl)imidazole + Water + Nicotinamide adenine dinucleotide → 4-Amino-2-methyl-5-phosphomethylpyrimidine + 2 Formate + 3 proton + Nicotinamide adenine dinucleotide - reduced in the cytosol. 4-amino-2-methyl-5-phosphomethylpyrimidine synthetase, encoded by 702444.3.peg.643 or 702444.3.peg.644. MetaNetX MNXR68362.
- 5-amino-1-(5-phospho-D-ribosyl)imidazole + S-Adenosyl-L-methionine → 4-Amino-2-methyl-5-phosphomethylpyrimidine + carbon monoxide + 5-Deoxyadenosine + Formate + 2 proton + L-methionine in the cytosol. 4-amino-2-methyl-5-phosphomethylpyrimidine synthetase, encoded by 702444.3.643_16.peg or 702444.3.644_16.peg.
- 1-deoxy-D-xylulose 5-phosphate + Iminoglycine + Thiocarboxy-[ThiS protein] ⇌ 2-[(2R,5Z)-2-Carboxy-4-methylthiazol-5(2H)-ylidene]ethyl phosphate + 2 Water + proton + [ThiS protein] in the cytosol. Thiazole synthase, encoded by 702444.3.642.peg.
- ATP + L-cysteine + 1-deoxy-D-xylulose 5-phosphate + L-tyrosine → 4-Hydroxy-benzyl alcohol + 4-Methyl-5-(2-phosphoethyl)-thiazole + L-alanine + AMP + Carbon dioxide + Water + proton + Diphosphate in the cytosol. thiazole phosphate synthesis, encoded by 702444.3.peg.640 and 702444.3.peg.642 and 702444.3.peg.645 and 702444.3.peg.646. MetaNetX MNXR69971.
- ATP + Thiamin → AMP + proton + Thiamine diphosphate in the cytosol. Thiamin Pyrophosphokinase (Ec 2.7.6.2), encoded by 702444.3.peg.2892. KEGG R00619; MetaNetX MNXR104886.

Genes: 702444.3.peg.643, 702444.3.peg.644, 702444.3.643_16.peg, 702444.3.644_16.peg, 702444.3.642.peg, 702444.3.peg.4041, 702444.3.4041_18.peg, 702444.3.peg.640, 702444.3.peg.642, 702444.3.peg.645, 702444.3.peg.646, 702444.3.peg.2892, 702444.3.peg.4340, 702444.3.peg.641, 702444.3.peg.647, 702444.3.641_5.peg

Subsystem: Thiamine metabolism